Path2Models BMID000000141792: Inositol phosphate metabolism
Organism: Rhodococcus equi (strain 103S)
8 reactions and 12 genes.
The model assigns no subsystems; reactions are grouped by the KEGG pathway of their KEGG reaction, so a group may be only a fragment of its pathway. Arrows are two-way because the pipeline did not curate directions.

1. D-glyceraldehyde-3-phosphate aldose-ketose-isomerase (MNXR5115_i), EC 5.3.1.1
   glycerone phosphate <-> D-glyceraldehyde 3-phosphate  (intracellular)
   Genes: REQ_22030 or MetaCyc_GHKP_2129_MONOMER
   KEGG R01015

2. 1D-myo-inositol-3-phosphate lyase (isomerizing) (MNXR60386_i), EC 5.5.1.4
   beta-D-glucose 6-phosphate(2-) <-> 1D-myo-inositol 3-phosphate(2-)  (intracellular)
   Genes: REQ_46620 or MetaCyc_GHKP_4501_MONOMER
   KEGG R07324

3. 1D-myo-Inositol 3-phosphate phosphohydrolase (MNXR3546_i), EC 3.1.3.25
   H2O + 1D-myo-inositol 3-phosphate(2-) <-> myo-inositol + phosphate  (intracellular)
   Genes: REQ_20290 or REQ_26710 or MetaCyc_GHKP_1954_MONOMER or MetaCyc_GHKP_2574_MONOMER or MetaCyc_GHKP_3139_MONOMER
   KEGG R01187

4. 1D-myo-Inositol 4-phosphate phosphohydrolase (MNXR3547_i), EC 3.1.3.25
   H2O + 1D-myo-inositol 4-phosphate(2-) <-> myo-inositol + phosphate  (intracellular)
   Genes: REQ_20290 or REQ_26710 or MetaCyc_GHKP_1954_MONOMER or MetaCyc_GHKP_2574_MONOMER
   KEGG R01186

5. 1D-myo-Inositol 1-phosphate phosphohydrolase (MNXR3542_i), EC 3.1.3.25
   H2O + 1D-myo-inositol 1-phosphate(2-) <-> myo-inositol + phosphate  (intracellular)
   Genes: REQ_20290 or REQ_26710 or MetaCyc_GHKP_3139_MONOMER
   KEGG R01185

6. CDP-diacylglycerol:myo-inositol 3-phosphatidyltransferase (MNXR8432_i), EC 2.7.8.11
   H(+) + CMP + a 1-phosphatidyl-1D-myo-inositol <-> myo-inositol + a CDP-diacylglycerol  (intracellular)
   Genes: MetaCyc_GHKP_2008_MONOMER
   KEGG R01802

7. 3-Oxopropanoate:NAD+ oxidoreductase (decarboxylating, CoA-acetylating) (MNXR3607_i), EC 1.2.1.-, 1.2.1.18, 1.2.1.27
   CoA + 3-oxopropanoate + NAD(+) <-> NADH(2-) + CO(2) + acetyl-CoA(4-)  (intracellular)
   Genes: REQ_17150 or MetaCyc_GHKP_103_MONOMER
   KEGG R00705

8. 3-Oxopropanoate:NADP+ oxidoreductase (decarboxylating, CoA-acetylating) (MNXR5704_i), EC 1.2.1.-, 1.2.1.18
   CO(2) + acetyl-CoA(4-) + NADPH <-> CoA + 3-oxopropanoate + NADP(+)  (intracellular)
   Genes: REQ_17150
   KEGG R00706

Genes: REQ_22030, MetaCyc_GHKP_2129_MONOMER, REQ_17150, MetaCyc_GHKP_103_MONOMER, REQ_20290, REQ_26710, MetaCyc_GHKP_1954_MONOMER, MetaCyc_GHKP_2574_MONOMER, MetaCyc_GHKP_3139_MONOMER, REQ_46620, MetaCyc_GHKP_4501_MONOMER, MetaCyc_GHKP_2008_MONOMER